One subsystem of blankName (saracardoso/Metabolic_Models), a genome-scale metabolic model of Homo sapiens: 45 reactions and 44 genes.

1. MAR07200, EC 2.4.2.26
   [protein]-L-serine + UDP-xylose → H+ + UDP + Xyl-L-Ser-[protein]  (endoplasmic reticulum)
   Genes: XYLT2 or XYLT1

2. MAR07202, EC 2.4.1.133
   UDP-galactose + Xyl-L-Ser-[protein] → Gal-Xyl-L-Ser-[protein] + H+ + UDP  (Golgi apparatus)
   Genes: B4GALT7

3. MAR07203, EC 2.4.1.134
   Gal-Xyl-L-Ser-[protein] + UDP-galactose → Gal2-Xyl-L-Ser-[protein] + H+ + UDP  (Golgi apparatus)
   Genes: B3GALT6

4. MAR07205, EC 2.4.1.135
   Gal2-Xyl-L-Ser-[protein] + UDP-glucuronate → 3-beta-D-glucuronosyl-3-beta-D-galactosyl-4-beta-D-galactosyl-O-beta-D-xylosylprotein + H+ + UDP  (Golgi apparatus)
   Genes: B3GAT1 or B3GAT2 or B3GAT3

5. MAR07206, EC 2.4.1.174
   3-beta-D-glucuronosyl-3-beta-D-galactosyl-4-beta-D-galactosyl-O-beta-D-xylosylprotein + UDP-N-acetyl-D-galactosamine → chondroitin sulfate precursor (GalNAc-GlcA-(Gal)2-Xyl-L-Ser (protein)) + H+ + UDP  (Golgi apparatus)
   Genes: CSGALNACT1 or CSGALNACT2

6. MAR07491, EC 2.8.2.5, 2.8.2.35
   chondroitin sulfate precursor (GalNAc-GlcA-(Gal)2-Xyl-L-Ser (protein)) + 2 PAPS → chondroitin sulfate A (GalNAc4S-GlcA), B (IdoA2S-GalNAc4S), and E (GalNAc4,6diS-GlcA), precursor 1 + 2 H+ + 2 PAP  (Golgi apparatus)
   Genes: CHST12 or CHST14 or CHST11 or CHST13

7. MAR07492, EC 2.8.2.17
   chondroitin sulfate A (GalNAc4S-GlcA), B (IdoA2S-GalNAc4S), and E (GalNAc4,6diS-GlcA), precursor 1 + 2 PAPS → chondroitin sulfate E (GalNAc4,6diS-GlcA), precursor 2 + 2 H+ + 2 PAP  (Golgi apparatus)
   Genes: CHST7

8. MAR07493, EC 2.4.1.175, 2.4.1.226
   chondroitin sulfate E (GalNAc4,6diS-GlcA), precursor 2 + UDP-glucuronate → chondroitin sulfate E (GalNAc4,6diS-GlcA), precursor 3 + H+ + UDP  (Golgi apparatus)
   Genes: CHPF2 or CHPF or CHSY1 or CHSY3

9. MAR07494, EC 2.4.1.226
   chondroitin sulfate E (GalNAc4,6diS-GlcA), precursor 3 + UDP-N-acetylglucosamine → chondroitin sulfate E (GalNAc4,6diS-GlcA), precursor 4 + H+ + UDP  (Golgi apparatus)
   Genes: CHPF or CHSY1 or CSGALNACT1 or CSGALNACT2 or CHSY3

10. MAR07551
   chondroitin sulfate E (GalNAc4,6diS-GlcA), precursor 4 + PAPS → chondroitin sulfate E (GalNAc4,6diS-GlcA), precursor 5a + H+ + PAP  (Golgi apparatus)
   Genes: CHST12 or CHST14 or CHST11 or CHST13

11. MAR07553, EC 2.8.2.17
   chondroitin sulfate E (GalNAc4,6diS-GlcA), precursor 5a + PAPS → chondroitin sulfate E (GalNAc4,6diS-GlcA) proteoglycan + H+ + PAP  (Golgi apparatus)
   Genes: CHST7

12. MAR07552, EC 2.8.2.17, 2.8.2.33
   chondroitin sulfate E (GalNAc4,6diS-GlcA), precursor 4 + PAPS → chondroitin sulfate E (GalNAc4,6diS-GlcA), precursor 5b + H+ + PAP  (Golgi apparatus)
   Genes: CHST3 or CHST7 or CHST15

13. MAR07554
   chondroitin sulfate E (GalNAc4,6diS-GlcA), precursor 5b + PAPS → chondroitin sulfate E (GalNAc4,6diS-GlcA) proteoglycan + H+ + PAP  (Golgi apparatus)
   Evidence: PMID 10956661

14. MAR07495, EC 2.4.1.175, 2.4.1.226
   chondroitin sulfate A (GalNAc4S-GlcA), B (IdoA2S-GalNAc4S), and E (GalNAc4,6diS-GlcA), precursor 1 + UDP-glucuronate → chondroitin sulfate A (GalNAc4S-GlcA) and B (IdoA2S-GalNAc4S), precursor 2 + H+ + UDP  (Golgi apparatus)
   Genes: CHPF2 or CHPF or CHSY1 or CHSY3

15. MAR07496, EC 2.4.1.226
   chondroitin sulfate A (GalNAc4S-GlcA) and B (IdoA2S-GalNAc4S), precursor 2 + UDP-N-acetylglucosamine → chondroitin sulfate A (GalNAc4S-GlcA) and B (IdoA2S-GalNAc4S), precursor 3 + H+ + UDP  (Golgi apparatus)
   Genes: CHPF or CHSY1 or CSGALNACT1 or CSGALNACT2 or CHSY3

16. MAR07497
   chondroitin sulfate A (GalNAc4S-GlcA) and B (IdoA2S-GalNAc4S), precursor 3 → chondroitin sulfate B (IdoA2S-GalNAc4S), precursor 4  (Golgi apparatus)

17. MAR07509, EC 2.8.2.5, 2.8.2.35
   chondroitin sulfate B (IdoA2S-GalNAc4S), precursor 4 + PAPS → chondroitin sulfate B (IdoA2S-GalNAc4s), precursor 5 + H+ + PAP  (Golgi apparatus)
   Genes: CHST12 or CHST14 or CHST11 or CHST13

18. MAR07510, EC 5.1.3.19, 2.8.2.-
   chondroitin sulfate B (IdoA2S-GalNAc4s), precursor 5 + PAPS → chondroitin sulfate B - dermatan sulfate (IdoA2S-GalNAc4S) proteoglycan + H+ + PAP  (Golgi apparatus)
   Genes: DSE or UST

19. MAR07498
   chondroitin sulfate A (GalNAc4S-GlcA) and B (IdoA2S-GalNAc4S), precursor 3 + PAPS → chondroitin sulfate A (GalNAc4S-GlcA) proteoglycan + H+ + PAP  (Golgi apparatus)
   Genes: CHST12 or CHST14 or CHST11 or CHST13

20. MAR07519, EC 2.8.2.17, 2.8.2.33
   chondroitin sulfate precursor (GalNAc-GlcA-(Gal)2-Xyl-L-Ser (protein)) + 2 PAPS → chondroitin sulfate C (GalNAc6S-GlcA) and D (GlcNAc6S-GlcA2S), precursor 1 + 2 H+ + 2 PAP  (Golgi apparatus)
   Genes: CHST3 or CHST7 or CHST15

21. MAR07490
   chondroitin sulfate C (GalNAc6S-GlcA) and D (GlcNAc6S-GlcA2S), precursor 1 + 2 PAPS → chondroitin sulfate E (GalNAc4,6diS-GlcA), precursor 2 + 2 H+ + 2 PAP  (Golgi apparatus) Closed in the default model.

22. MAR07520, EC 2.4.1.175, 2.4.1.226
   chondroitin sulfate C (GalNAc6S-GlcA) and D (GlcNAc6S-GlcA2S), precursor 1 + UDP-glucuronate → chondroitin sulfate C (GalNAc6S-GlcA), precursor 2 + H+ + UDP  (Golgi apparatus)
   Genes: CHPF2 or CHPF or CHSY1 or CHSY3

23. MAR07521, EC 2.4.1.226
   chondroitin sulfate C (GalNAc6S-GlcA), precursor 2 + UDP-N-acetylglucosamine → chondroitin sulfate C (GalNAc6S-GlcA), precursor 3 + H+ + UDP  (Golgi apparatus)
   Genes: CHPF or CHSY1 or CSGALNACT1 or CSGALNACT2 or CHSY3

24. MAR07522, EC 2.8.2.17, 2.8.2.33
   chondroitin sulfate C (GalNAc6S-GlcA), precursor 3 + PAPS → chondroitin sulfate C (GalNAc6S-GlcA) proteoglycan + H+ + PAP  (Golgi apparatus)
   Genes: CHST3 or CHST7 or CHST15

25. MAR07534, EC 2.8.2.-
   chondroitin sulfate C (GalNAc6S-GlcA) and D (GlcNAc6S-GlcA2S), precursor 1 + PAPS → chondroitin sulfate D (GlcNAc6S-GlcA2S) precursor 2 + H+ + PAP  (Golgi apparatus)
   Genes: UST

26. MAR07535, EC 2.4.1.175, 2.4.1.226
   chondroitin sulfate D (GlcNAc6S-GlcA2S) precursor 2 + UDP-glucuronate → chondroitin sulfate D (GlcNAc6S-GlcA2S), precursor 3 + H+ + UDP  (Golgi apparatus)
   Genes: CHPF2 or CHPF or CHSY1 or CHSY3

27. MAR07536, EC 2.4.1.226
   chondroitin sulfate D (GlcNAc6S-GlcA2S), precursor 3 + UDP-N-acetylglucosamine → chondroitin sulfate D (GlcNAc6S-GlcA2S), precursor 4 + H+ + UDP  (Golgi apparatus)
   Genes: CHPF or CHSY1 or CSGALNACT1 or CSGALNACT2 or CHSY3

28. MAR07537, EC 2.8.2.17, 2.8.2.33
   chondroitin sulfate D (GlcNAc6S-GlcA2S), precursor 4 + PAPS → chondroitin sulfate D (GlcNAc6S-GlcA2S), precursor 5 + H+ + PAP  (Golgi apparatus)
   Genes: CHST3 or CHST7 or CHST15

29. MAR07538, EC 2.8.2.-
   chondroitin sulfate D (GlcNAc6S-GlcA2S), precursor 5 + PAPS → chondroitin sulfate D (GlcNAc6S-GlcA2S) proteoglycan + H+ + PAP  (Golgi apparatus)
   Genes: UST

30. MAR07207, EC 2.4.1.223
   3-beta-D-glucuronosyl-3-beta-D-galactosyl-4-beta-D-galactosyl-O-beta-D-xylosylprotein + UDP-N-acetylglucosamine → H+ + heparan sulfate, precursor 1 + UDP  (Golgi apparatus)
   Genes: EXTL3 or EXTL2

31. MAR07208, EC 2.4.1.224, 2.4.1.225
   heparan sulfate, precursor 1 + UDP-glucuronate → H+ + heparan sulfate, precursor 2 + UDP  (Golgi apparatus)
   Genes: EXT2 and EXT1

32. MAR07209, EC 2.4.1.223, 2.4.1.224, 2.4.1.225
   heparan sulfate, precursor 2 + UDP-N-acetylglucosamine → H+ + heparan sulfate, precursor 3 + UDP  (Golgi apparatus)
   Genes: (EXT2 and EXT1) or EXTL3 or EXTL1

33. MAR07210, EC 2.4.1.224, 2.4.1.225
   heparan sulfate, precursor 3 + UDP-glucuronate → H+ + heparan sulfate, precursor 4 + UDP  (Golgi apparatus)
   Genes: EXT2 and EXT1

34. MAR07211, EC 2.4.1.223, 2.4.1.224, 2.4.1.225
   heparan sulfate, precursor 4 + UDP-N-acetylglucosamine → H+ + heparan sulfate, precursor 5 + UDP  (Golgi apparatus)
   Genes: (EXT2 and EXT1) or EXTL3 or EXTL1

35. MAR07212, EC 2.4.1.224, 2.4.1.225
   heparan sulfate, precursor 5 + UDP-glucuronate → H+ + heparan sulfate, precursor 6 + UDP  (Golgi apparatus)
   Genes: EXT2 and EXT1

36. MAR07213, EC 2.4.1.223, 2.4.1.224, 2.4.1.225
   heparan sulfate, precursor 6 + UDP-N-acetylglucosamine → H+ + heparan sulfate, precursor 7 + UDP  (Golgi apparatus)
   Genes: (EXT2 and EXT1) or EXTL3 or EXTL1

37. MAR07214, EC 2.4.1.224, 2.4.1.225
   heparan sulfate, precursor 7 + UDP-glucuronate → H+ + heparan sulfate, precursor 8 + UDP  (Golgi apparatus)
   Genes: EXT2 and EXT1

38. MAR07215, EC 2.4.1.223, 2.4.1.224, 2.4.1.225
   heparan sulfate, precursor 8 + UDP-N-acetylglucosamine → H+ + heparan sulfate, precursor 9 + UDP  (Golgi apparatus)
   Genes: (EXT2 and EXT1) or EXTL3 or EXTL1

39. MAR07216, EC 2.8.2.8
   4 H2O + heparan sulfate, precursor 9 + 4 PAPS → 4 acetate + 4 H+ + heparan sulfate, precursor 10 + 4 PAP  (Golgi apparatus)
   Genes: NDST1 or NDST4 or NDST3 or NDST2 or ENSG00000272916

40. MAR07217, EC 5.1.3.17
   heparan sulfate, precursor 10 → heparan sulfate, precursor 11  (Golgi apparatus)
   Genes: GLCE

41. MAR07218, EC 2.8.2.-
   heparan sulfate, precursor 11 + 2 PAPS → 2 H+ + heparan sulfate, precursor 12 + 2 PAP  (Golgi apparatus)
   Genes: HS2ST1

42. MAR07219, EC 2.8.2.-
   heparan sulfate, precursor 12 + 3 PAPS → 3 H+ + heparan sulfate, precursor 13 + 3 PAP  (Golgi apparatus)
   Genes: HS6ST1 or HS6ST2 or HS6ST3

43. MAR07220, EC 2.8.2.23
   heparan sulfate, precursor 13 + PAPS → H+ + heparan sulfate, precursor 14 + PAP  (Golgi apparatus)
   Genes: HS3ST1 or HS3ST4 or HS3ST5

44. MAR07221, EC 2.8.2.23, 2.8.2.29
   heparan sulfate, precursor 14 + PAPS → H+ + heparan sulfate, precursor 15 + PAP  (Golgi apparatus)
   Genes: HS3ST2 or HS3ST4 or HS3ST5

45. MAR07222, EC 2.8.2.23, 2.8.2.30
   heparan sulfate, precursor 15 + PAPS → H+ + heparan sulfate proteoglycan + PAP  (Golgi apparatus)
   Genes: HS3ST1 or HS3ST3B1 or HS3ST3A1 or HS3ST6 or HS3ST4 or HS3ST5

Subsystem: Chondroitin / heparan sulfate biosynthesis